UBIQUINONE AND OTHER TERPENOID-QUINONE SYNTHESIS in an organism or community that the file does not name
Subsystem of reduced_model_CF_WT_P2_Bio143 (LewisLabUCSD/iCHO3K), a genome-scale metabolic model of an organism or community that the file does not name. It holds 20 reactions and 7 genes.

reaction | equation | compartment | EC | gene rule | PMID
SQOR2m: Sulfide:quinone oxidoreductase, mitochondrial | 2 proton + ubiquinone-10 + reduced glutathione + hydrosulfide -> ubiquinol-10 + s-sulfanylglutathione | mitochondrion | - | Sqor | -
SQORm: Sulfide:quinone oxidoreductase, mitochondrial | ubiquinone-10 + hydrosulfide + hydrogen cyanide -> ubiquinol-10 + thiocyanate | mitochondrion | - | Sqor | -
34HPLFM: 3,4 Hydroxyphenyl lactate formation | proton + nicotinamide adenine dinucleotide - reduced + 3-(4-hydroxyphenyl)pyruvate -> nicotinamide adenine dinucleotide + 3 4 hydroxyphenyl lactate c9h9o4 | mitochondrion | 1.1.1.222, 1.1.1.237 | Mdh2 | -
T4HCINNMFM: 4-hydroxycinnamate formation | 3 4 hydroxyphenyl lactate c9h9o4 -> h2o + 4-Coumarate | mitochondrion | 4.2.1.- | - | -
COUCOAFm: p-coumaroyl-CoA formation | coenzyme a + atp c10h12n5o13p3 + 4-Coumarate -> amp c10h12n5o7p + diphosphate + p coumaroyl coa c30h38n7o18p3s1 | mitochondrion | 6.2.1.12 | - | -
4HBZCOAFm: 4-hydroxybenzoyl-CoA formation | h2o + coenzyme a + nicotinamide adenine dinucleotide + p coumaroyl coa c30h38n7o18p3s1 -> acetyl-coa + proton + nicotinamide adenine dinucleotide - reduced + 4 hydroxybenoyl coa c28h36n7o18p3s | mitochondrion | - | - | -
4HBZFm: 4-hydroxybenzoate formation | h2o + 4 hydroxybenoyl coa c28h36n7o18p3s -> coenzyme a + proton + 4-hydroxybenzoate | mitochondrion | 3.1.2.23 | - | -
HBZOPT10m: Hydroxybenzoate Decaprenyltransferase | all trans decaprenyl diphosphate + 4-hydroxybenzoate -> diphosphate + 3-decaprenyl-4-hydroxybenzoate | mitochondrion | 2.5.1.39 | Coq2 | -
3DPHBH1: Hydroxylation of 3-Decaprenyl-4-hydroxybenzoate (NADH) | proton + nicotinamide adenine dinucleotide - reduced + o2 + 3-decaprenyl-4-hydroxybenzoate -> h2o + nicotinamide adenine dinucleotide + 3-decaprenyl-4,5-dihdydroxybenzoate | mitochondrion | - | Coq6 | -
DHDPBMTm: dihydroxydecaprenylbenzoate methyltransferase | s-adenosyl-l-methionine + 3-decaprenyl-4,5-dihdydroxybenzoate -> proton + s-adenosyl-l-homocysteine + 3-decaprenyl-4-hydroxy-5-methoxybenzoate | mitochondrion | - | Coq3 | -
DPHMBDCm: 3-Decaprenyl-4-hydroxy-5-methoxybenzoate decarboxylation | proton + 3-decaprenyl-4-hydroxy-5-methoxybenzoate -> co2 + 2-decaprenyl-6-methoxyphenol | mitochondrion | 4.1.1 | - | -
COQ6m: Ubiquinone biosynthesis monooxgenase COQ6 | o2 + 2-decaprenyl-6-methoxyphenol -> h2o + 2-decaprenyl-6-methoxy-1,4-benzoquinone | mitochondrion | - | Coq6 | -
COQ5m: Ubiquinone biosynthesis methyltransferase COQ5 | s-adenosyl-l-methionine + 2-decaprenyl-6-methoxy-1,4-benzoquinone -> proton + s-adenosyl-l-homocysteine + 2-decaprenyl-3-methyl-6-methoxy-1,4-benzoquinone | mitochondrion | - | Coq5 | -
COQ7m: Ubiquinone biosynthesis COQ7 | proton + o2 + nicotinamide adenine dinucleotide phosphate - reduced + 2-decaprenyl-3-methyl-6-methoxy-1,4-benzoquinone -> h2o + nicotinamide adenine dinucleotide phosphate + 2-decaprenyl-3-methyl-5-hydroxy-6-methoxy-1,4-benzoquinone | mitochondrion | - | Coq7 | -
COQ3m: methyltransferase COQ3 | s-adenosyl-l-methionine + 2-decaprenyl-3-methyl-5-hydroxy-6-methoxy-1,4-benzoquinone -> proton + ubiquinone-10 + s-adenosyl-l-homocysteine | mitochondrion | - | Coq3 | -
HMR_6907: HMR 6907 | 3 proton + o2 + nicotinamide adenine dinucleotide phosphate - reduced + 2-decaprenyl-6-methoxyphenol -> h2o + nicotinamide adenine dinucleotide phosphate + 2-methoxy-6-all trans-decaprenyl-2-methoxy-1,4-benzoquinol | mitochondrion | - | Coq6 | -
HMR_6908: 2-Methoxy-6-Polyprenyl-1, 4-Benzoquinol Methylase | s-adenosyl-l-methionine + 2-methoxy-6-all trans-decaprenyl-2-methoxy-1,4-benzoquinol -> proton + s-adenosyl-l-homocysteine + 6-methoxy-3-methyl-2-all-trans-decaprenyl-1,4-benzoquinol | mitochondrion | - | Coq5 | -
HMR_6909: HMR 6909 | proton + o2 + nicotinamide adenine dinucleotide phosphate - reduced + 6-methoxy-3-methyl-2-all-trans-decaprenyl-1,4-benzoquinol -> h2o + nicotinamide adenine dinucleotide phosphate + 3-demethylubiquinol-10 | mitochondrion | - | Coq7 | -
HMR_6910: 3-Demethylubiquinol 3-O-Methyltransferase | s-adenosyl-l-methionine + 3-demethylubiquinol-10 -> 3 proton + ubiquinol-10 + s-adenosyl-l-homocysteine | mitochondrion | - | Coq3 | -
3DPHBH2: Hydroxylation of 3-Decaprenyl-4-hydroxybenzoate (NADPH) | proton + o2 + nicotinamide adenine dinucleotide phosphate - reduced + 3-decaprenyl-4-hydroxybenzoate -> h2o + nicotinamide adenine dinucleotide phosphate + 3-decaprenyl-4,5-dihdydroxybenzoate | mitochondrion | - | Coq6 | -